One subsystem of AGORA2 Escherichia coli 3 2303, a genome-scale metabolic model of Escherichia coli 3 2303, version 2.01: 12 reactions and 17 genes.

reaction | equation | compartment | EC | gene rule | PMID
ATP:2-deoxy-5-hydroxymethylcytidine-5-diphosphate phosphotransferase | 2-Deoxy-5-hydroxymethylcytidine-5-diphosphate + ATP <-> 2-Deoxy-5-hydroxymethylcytidine-5-triphosphate + ADP | cytosol | - | WP_000963837.1 | -
Cytosine Deaminase | cytosine + Water + proton -> Ammonium + uracil | cytosol | 3.5.4.1 | EC32303_RS02400 or WP_001301240.1 | -
Pyrimidine-Nucleoside Phosphorylase (Uracil) | hydrogenphosphate + Uridine <-> alpha-D-Ribose 1-phosphate + uracil | cytosol | 2.4.2.2, 2.4.2.3 | EC32303_RS04135 or WP_000045177.1 | -
Cytidine Deaminase | Cytidine + Water + proton -> Ammonium + Uridine | cytosol | 3.5.4.5 | (EC32303_RS15385 or WP_000553555.1) or EC32303_RS21100 | -
dCTP aminohydrolase (dUMP-forming) | dCTP + 2 Water -> dUMP + Ammonium + Diphosphate | cytosol | - | WP_000553555.1 or EC32303_RS15385 | -
5-Nucleotidase (dUMP) | dUMP + Water -> Deoxyuridine + hydrogenphosphate | cytosol | 3.1.3.5, 3.1.3.89 | EC32303_RS12805 | -
Deoxycytidine Deaminase | Deoxycytidine + Water + proton -> Deoxyuridine + Ammonium | cytosol | 3.5.4.5 | (EC32303_RS15385 or WP_000553555.1) or EC32303_RS21100 | -
Dihydropyrimidinase (5, 6-Dihydrouracil) | 5,6-dihydrouracil + Water -> N-carbamoyl-beta-alaninate + proton | cytosol | 3.5.2.2 | EC32303_RS04640 | -
Dihydropyrimidinase (Dihydrothymine) | 5,6-dihydrothymine + Water -> 3-Ureidoisobutyrate + proton | cytosol | 3.5.2.2 | EC32303_RS04640 | -
DUTP Diphosphatase | dUTP + Water -> dUMP + proton + Diphosphate | cytosol | 3.6.1.-, 3.6.1.23, 3.6.1.9 | (EC32303_RS03160 or WP_000976070.1) or (WP_001295291.1 or EC32303_RS00805 or WP_001281927.1) | -
5-Methylcytosine aminohydrolase | 5-Methylcytosine + Water + proton -> Ammonium + Thymine | cytosol | 3.5.4.1 | EC32303_RS02400 or WP_001301240.1 | -
Thymidine Phosphorylase | hydrogenphosphate + Thymidine <-> 2-Deoxy-D-ribose 1-phosphate + Thymine | cytosol | 2.4.2.2, 2.4.2.4 | WP_000477811.1 or EC32303_RS09230 | -

Genes: WP_000963837.1, EC32303_RS02400, WP_001301240.1, EC32303_RS15385, WP_000553555.1, EC32303_RS21100, EC32303_RS04640, EC32303_RS03160, WP_000976070.1, WP_001295291.1, EC32303_RS00805, WP_001281927.1, EC32303_RS12805, EC32303_RS04135, WP_000045177.1, WP_000477811.1, EC32303_RS09230

Subsystem: Pyrimidine catabolism